# Cardiolipin Biosynthesis CL(13:0/a-17:0/i-19:0/21:0) (SMP0624186)

Organism: Rattus norvegicus
Category: Metabolite Pathway / Metabolic
Propagated by homology from SMP0196894

## Description
Cardiolipin (CL) is an important component of the inner mitochondrial membrane where it constitutes about 20% of the total lipid composition. It is essential for the optimal function of numerous enzymes that are involved in mitochondrial energy metabolism (Wikipedia). Cardiolipin biosynthesis occurs mainly in the mitochondria, but there also exists an alternative synthesis route for CDP-diacylglycerol that takes place in the endoplasmic reticulum. This second route may supplement this pathway. All membrane-localized enzymes are coloured dark green in the image. First, dihydroxyacetone phosphate (or glycerone phosphate) from glycolysis is used by the cytosolic enzyme glycerol-3-phosphate dehydrogenase [NAD(+)] to synthesize sn-glycerol 3-phosphate. Second, the mitochondrial outer membrane enzyme glycerol-3-phosphate acyltransferase esterifies an acyl-group to the sn-1 position of sn-glycerol 3-phosphate to form 1-acyl-sn-glycerol 3-phosphate (lysophosphatidic acid or LPA). Third, the enzyme 1-acyl-sn-glycerol-3-phosphate acyltransferase converts LPA into phosphatidic acid (PA or 1,2-diacyl-sn-glycerol 3-phosphate) by esterifying an acyl-group to the sn-2 position of the glycerol backbone. PA is then transferred to the inner mitochondrial membrane to continue cardiolipin synthesis. Fourth, magnesium-dependent phosphatidate cytidylyltransferase catalyzes the conversion of PA into CDP-diacylglycerol. Fifth, CDP-diacylglycerol--glycerol-3-phosphate 3-phosphatidyltransferase synthesizes phosphatidylglycerophosphate (PGP). Sixth, phosphatidylglycerophosphatase and protein-tyrosine phosphatase dephosphorylates PGP to form phosphatidylglycerol (PG). Last, cardiolipin synthase catalyzes the synthesis of cardiolipin by transferring a phosphatidyl group from a second CDP-diacylglycerol to PG. It requires a divalent metal cation cofactor.

## References
PMID 15057822, PMID 22673903, PMID 15489334, PMID 15632090